CAG-269_sp944387495 (ParkinsonLab/Chicken_microbiome): indole-3-acetate biosynthesis III (bacteria)
Organism: an organism or community that the file does not name
8 reactions and 1 gene.

1. Acetamide amidohydrolase (rxn00231_c0), EC 3.5.1.4
   H2O + Acetamide => NH3 + Acetate  (cytosol)
   Genes: k141_244_1013_2467
   KEGG R00321; MetaNetX MNXR95815

2. 2-phenylacetamide amidohydrolase (rxn01843_c0), EC 3.5.1.4
   H2O + H+ + 2-Phenylacetamide => NH3 + PACT  (cytosol)
   Genes: k141_244_1013_2467
   KEGG R02540; MetaNetX MNXR95813

3. Indole-3-acetamide amidohydrolase (rxn02222_c0), EC 3.5.1.4
   H2O + Indole-3-acetamide => NH3 + Indoleacetate  (cytosol)
   Genes: k141_244_1013_2467
   KEGG R03096; MetaNetX MNXR95814

4. 4-Guanidinobutanamide amidohydrolase (rxn02275_c0), EC 3.5.1.4
   H2O + 4-Guanidinobutanamide => NH3 + 4-Guanidinobutanoate  (cytosol)
   Genes: k141_244_1013_2467
   KEGG R03180; MetaNetX MNXR95812

5. AMID5 (rxn03839_c0), EC 3.5.1.4
   H2O + Acrylamide => NH3 + Acrylate  (cytosol)
   Genes: k141_244_1013_2467
   KEGG R05551; MetaNetX MNXR95816

6. Acylamide aminohydrolase (rxn03869_c0), EC 3.5.1.4
   H2O + Benzamide => NH3 + Benzoate  (cytosol)
   Genes: k141_244_1013_2467
   KEGG R05590; MetaNetX MNXR109702

7. Monocarboxylic acid amide amidohydrolase (rxn06522_c0), EC 3.5.1.4
   H2O + Monocarboxylic acid amide => NH3 + Carboxylic acid  (cytosol)
   Genes: k141_244_1013_2467
   KEGG R03909; MetaNetX MNXR108518

8. Nicotinamidase (rxn38279_c0), EC 3.5.1.4
   H2O + Nicotinamide => NH3 + Niacin  (cytosol)
   Genes: k141_244_1013_2467